One subsystem of SRR9219885.asm1 (Gibbons-Lab/2021_microbiome_course_data), a genome-scale metabolic model of an organism or community that the file does not name: 7 reactions and 6 genes.
The model file names no subsystems; reactions are grouped by the subsystem or pathway that their identifiers have in BiGG, VMH, KEGG or MetaCyc, so a group may be only a fragment of its pathway.

1. Adenosylcobinamide-phosphate synthase, EC 6.3.1.10
   Adenosyl-cobyric acid + D-1-Aminopropan-2-ol O-phosphate + ATP => Adenosyl cobinamide phosphate + ADP + H+ + Phosphate  (cytosol)
   Genes: k141_18_2 or k141_211_70
   Rhea 21896, 21897; KEGG R06529; MetaNetX MNXR95439

2. Hydroxymethylpyrimidine kinase (CTP)
   4-Amino-5-hydroxymethyl-2-methylpyrimidine + CTP => 4-Amino-2-methyl-5-phosphomethylpyrimidine + CDP + H+  (cytosol)
   Genes: k141_237_6
   MetaNetX MNXR143165

3. Hydroxymethylpyrimidine kinase (UTP)
   4-Amino-5-hydroxymethyl-2-methylpyrimidine + UTP => 4-Amino-2-methyl-5-phosphomethylpyrimidine + H+ + UDP  (cytosol)
   Genes: k141_237_6
   MetaNetX MNXR143166

4. Hydroxymethylpyrimidine kinase (GTP)
   4-Amino-5-hydroxymethyl-2-methylpyrimidine + GTP => 4-Amino-2-methyl-5-phosphomethylpyrimidine + GDP + H+  (cytosol)
   Genes: k141_237_6
   MetaNetX MNXR143167

5. 5,10-methylenetetrahydrofolate reductase (FADH2), EC 1.7.99.5
   FADH2 + H+ + 5,10-Methylenetetrahydrofolate => 5-Methyltetrahydrofolate + FAD  (cytosol)
   Genes: k141_28_10
   MetaNetX MNXR101753

6. Phosphopantothenate-cysteine ligase, EC 6.3.2.5
   D-4'-Phosphopantothenate + CTP + L-Cysteine => N-((R)-4-Phosphopantothenoyl)-L-cysteine + CDP + H+ + Phosphate  (cytosol)
   Genes: k141_287_27
   MetaNetX MNXR103118

7. Protoporphyrinogen oxidase (anaerobic, menaquinone)
   3 Menaquinone 8 + Protoporphyrinogen IX => 3 Menaquinol 8 + Protoporphyrin  (cytosol)
   Genes: k141_91_95
   Rhea 30575, 30576; MetaNetX MNXR103129

Genes: k141_18_2, k141_211_70, k141_237_6, k141_28_10, k141_287_27, k141_91_95

Subsystem: Vitamins and Cofactor Biosynthesis